Path2Models BMID000000141500: Phenylalanine metabolism
Organism: Enterobacter cloacae (strain SCF1)
23 reactions and 46 genes.
The model assigns no subsystems; reactions are grouped by the KEGG pathway of their KEGG reaction, so a group may be only a fragment of its pathway. Arrows are two-way because the pipeline did not curate directions.

1. D-phenylalanine:acceptor oxidoreductase (deaminating) (MNXR59246_i), EC 1.4.99.1
   H2O + D-phenylalanine zwitterion + an oxidized electron acceptor <=> NH4(+) + keto-phenylpyruvate + AH2  (intracellular)
   Genes: Entcl_1999

2. Phenethylamine:oxygen oxidoreductase (deaminating) (MNXR4149_i), EC 1.4.3.21, 1.4.3.22, 1.4.3.4, 1.4.3.6
   H2O + dioxygen + phenylethylamine <=> NH4(+) + hydrogen peroxide + phenylacetaldehyde  (intracellular)
   Genes: Entcl_2424 or MetaCyc_GH9V_2473_MONOMER

3. L-phenylalanine:NAD+ oxidoreductase (deaminating) (MNXR7121_i), EC 1.4.1.20, 1.4.1.9
   H2O + NAD(+) + L-phenylalanine <=> H(+) + NADH(2-) + NH4(+) + keto-phenylpyruvate  (intracellular)
   Genes: Entcl_1672 or Entcl_2857 or Entcl_4116

4. Phenylacetaldehyde:NAD+ oxidoreductase (MNXR652_i), EC 1.2.1.39, 1.2.1.5
   H2O + phenylacetaldehyde + NAD(+) <=> 2 H(+) + NADH(2-) + phenylacetate  (intracellular)
   Genes: Entcl_2426 or MetaCyc_GH9V_2475_MONOMER

5. (S)-3-hydroxyacyl-CoA:NAD+ oxidoreductase (MNXR60328_i), EC 1.1.1.157, 1.1.1.35
   H(+) + NADH(2-) + 3-oxoadipyl-CoA(5-) <=> 3-hydroxyadipyl-CoA + NAD(+)  (intracellular)
   Genes: Entcl_2415 or Entcl_1392 or Entcl_4192 or MetaCyc_GH9V_2464_MONOMER

6. (3S)-3-hydroxyacyl-CoA hydro-lyase (MNXR60329_i), EC 4.2.1.17
   H2O + 2,3-didehydroadipoyl-CoA <=> 3-hydroxyadipyl-CoA  (intracellular)
   Genes: Entcl_2417 or Entcl_1392 or Entcl_4192

7. acetaldehyde:NAD+ oxidoreductase (CoA-acetylating) (MNXR353_i), EC 1.2.1.10
   H(+) + NADH(2-) + acetyl-CoA(4-) <=> CoA + acetaldehyde + NAD(+)  (intracellular)
   Genes: Entcl_1312 or Entcl_2072 or MetaCyc_GH9V_767_MONOMER or MetaCyc_GH9V_1340_MONOMER or MetaCyc_GH9V_1744_MONOMER or MetaCyc_GH9V_1785_MONOMER or MetaCyc_GH9V_2282_MONOMER or MetaCyc_GH9V_2340_MONOMER or MetaCyc_GH9V_2475_MONOMER or MetaCyc_GH9V_2829_MONOMER or MetaCyc_GH9V_3866_MONOMER

8. 4-hydroxy-2-oxopentanoate pyruvate-lyase (acetaldehyde-forming) (MNXR2997_i), EC 4.1.3.39
   pyruvate + acetaldehyde <=> 4-hydroxy-2-oxopentanoate  (intracellular)
   Genes: MetaCyc_GH9V_1510_MONOMER or MetaCyc_GH9V_3879_MONOMER

9. R02601 (MNXR3976_i), EC 4.2.1.-, 4.2.1.80
   H2O + 2-Hydroxy-2,4-pentadienoate <=> 4-hydroxy-2-oxopentanoate  (intracellular)
   Genes: MetaCyc_GH9V_3878_MONOMER

10. Phenylacetate:CoA ligase (MNXR4073_i), EC 6.2.1.-, 6.2.1.30
   diphosphate(3-) + AMP + phenylacetyl-CoA(4-) <=> CoA + ATP + phenylacetate  (intracellular)
   Genes: Entcl_2412 or MetaCyc_GH9V_2461_MONOMER

11. R09840 (MNXR19042_i), EC 3.1.2.-
   H2O + phenylacetyl-CoA(4-) <=> H(+) + CoA + phenylacetate  (intracellular)
   Genes: Entcl_2414

12. Aldehyde:NADP+ oxidoreductase (MNXR653_i), EC 1.2.1.39, 1.2.1.5
   H2O + phenylacetaldehyde + NADP(+) <=> H(+) + H(+) + phenylacetate + NADPH  (intracellular)
   Genes: Entcl_2426

13. L-Phenylalanine:oxygen oxidoreductase (deaminating) (MNXR10200_i), EC 1.4.3.2
   H2O + dioxygen + L-phenylalanine <=> NH4(+) + keto-phenylpyruvate + hydrogen peroxide  (intracellular)
   Genes: Entcl_1672 or Entcl_2857 or Entcl_4116

14. L-phenylalanine ammonia-lyase (trans-cinnamate-forming) (MNXR7145_i), EC 4.3.1.24, 4.3.1.25, 4.3.1.5
   NH4(+) + (2E)-3-phenylprop-2-enoate <=> L-phenylalanine  (intracellular)
   Genes: MetaCyc_GH9V_2062_MONOMER

15. L-Phenylalanine:2-oxoglutarate aminotransferase (MNXR32168_i), EC 2.6.1.1, 2.6.1.24, 2.6.1.42, 2.6.1.5, 2.6.1.57, 2.6.1.58, 2.6.1.60, 2.6.1.7, 2.6.1.9
   2-oxoglutarate + L-phenylalanine <=> keto-phenylpyruvate + L-glutamate  (intracellular)
   Genes: Entcl_4116 or Entcl_1672 or Entcl_2857 or MetaCyc_GH9V_2909_MONOMER or MetaCyc_GH9V_4197_MONOMER

16. L-phenylalanine:pyruvate aminotransferase (MNXR8072_i), EC 2.6.1.58
   pyruvate + L-phenylalanine <=> keto-phenylpyruvate + L-alanine zwitterion  (intracellular)
   Genes: Entcl_1672 or Entcl_2857 or Entcl_4116

17. L-Phenylalanine:oxygen 2-oxidoreductase (decarboxylating) (MNXR59176_i), EC 1.11.1.21, 1.11.1.7
   dioxygen + L-phenylalanine <=> CO(2) + 2-phenylacetamide  (intracellular)
   Genes: Entcl_4301

18. 2-(1,2-epoxy-1,2-dihydrophenyl)acetyl-CoA isomerase (MNXR19039_i), EC 5.3.3.18
   oxepin-CoA <=> 2-(1,2-epoxy-1,2-dihydrophenyl)acetyl-CoA  (intracellular)
   Genes: Entcl_2416 or MetaCyc_GH9V_2465_MONOMER

19. phenylacetyl-CoA:oxygen oxidoreductase (1,2-epoxidizing) (MNXR19040_i), EC 1.14.13.149
   H2O + 2-(1,2-epoxy-1,2-dihydrophenyl)acetyl-CoA + NADP(+) <=> H(+) + dioxygen + phenylacetyl-CoA(4-) + NADPH  (intracellular)
   Genes: Entcl_2418 or Entcl_2419 or Entcl_2420 or Entcl_2421 or Entcl_2422 or MetaCyc_GH9V_2467_MONOMER

20. 2-oxepin-2(3H)-ylideneacetyl-CoA hydrolyase (MNXR61239_i), EC 3.7.1.16
   H2O + oxepin-CoA <=> 3-oxo-5,6-dehydrosuberyl-CoA semialdehyde  (intracellular)
   Genes: Entcl_2423 or MetaCyc_GH9V_2472_MONOMER

21. 3-oxo-5,6-dehydrosuberyl-CoA semialdehyde:NADP+ oxidoreductase (MNXR61234_i), EC 1.17.1.7
   H2O + 3-oxo-5,6-dehydrosuberyl-CoA semialdehyde + NADP(+) <=> 2 H(+) + 3-oxo-5,6-dehydrosuberyl-CoA + NADPH  (intracellular)
   Genes: Entcl_2423 or MetaCyc_GH9V_2472_MONOMER

22. R09839 (MNXR61240_i)
   CoA + 3-oxo-5,6-dehydrosuberyl-CoA <=> acetyl-CoA(4-) + 2,3-didehydroadipoyl-CoA  (intracellular)
   Genes: Entcl_2413 or Entcl_2416

23. Succinyl-CoA:acetyl-CoA C-acyltransferase (MNXR209_i), EC 2.3.1.-, 2.3.1.16, 2.3.1.174
   CoA + 3-oxoadipyl-CoA(5-) <=> acetyl-CoA(4-) + succinyl-CoA(5-)  (intracellular)
   Genes: Entcl_2413 or Entcl_1391 or Entcl_4193